Transport, Outer Membrane in Fusobacterium russii ATCC 25533 593A
Subsystem of EMBL GEMs Fusobacterium russii ATCC 25533 593A, a genome-scale metabolic model of Fusobacterium russii ATCC 25533 593A. It holds 13 reactions and 3 genes.
The model file names no subsystems; reactions are grouped by the subsystem or pathway that their identifiers have in BiGG, VMH, KEGG or MetaCyc, so a group may be only a fragment of its pathway.

1. 2-oxobutanoate transport via diffusion (extracellular to periplasm)
   2-Oxobutanoate [extracellular space] <-> 2-Oxobutanoate [periplasm]
   Genes: WP_022819524.1 or WP_022819846.1

2. Fatty acid (dodecanoate) transport via facilitated irreversible diffusion (extracellular to periplasm)
   Dodecanoate (n-C12:0) [extracellular space] -> Dodecanoate (n-C12:0) [periplasm]
   Genes: WP_022818960.1

3. Guanine transport via diffusion (extracellular to periplasm)
   Guanine [extracellular space] <-> Guanine [periplasm]
   Genes: WP_022819524.1 or WP_022819846.1

4. Hexadecanoate transport via facilitated irreversible diffusion (extracellular to periplasm)
   Hexadecanoate (n-C16:0) [extracellular space] -> Hexadecanoate (n-C16:0) [periplasm]
   Genes: WP_022818960.1

5. Hexadecenoate transport via facilitated irreversible diffusion (extracellular to periplasm)
   Hexadecenoate (n-C16:1) [extracellular space] -> Hexadecenoate (n-C16:1) [periplasm]
   Genes: WP_022818960.1

6. KDO(2)-lipid IV A transport via vector (periplasm to extracellular)
   KDO(2)-lipid IV(A) [periplasm] -> KDO(2)-lipid IV(A) [extracellular space]

7. Octadecanoate transport via facilitated irreversible diffusion (extracellular to periplasm)
   Octadecanoate (n-C18:0) [extracellular space] -> Octadecanoate (n-C18:0) [periplasm]
   Genes: WP_022818960.1

8. Octadecenoate (n-C18:1) transport via facilitated irreversible diffusion (extracellular to periplasm)
   Octadecenoate (n-C18:1) [extracellular space] -> Octadecenoate (n-C18:1) [periplasm]
   Genes: WP_022818960.1

9. Oxalate:Formate antiporter (extracellular to periplasm)
   Oxalate [extracellular space] <-> Oxalate [periplasm]
   Genes: WP_022819524.1 or WP_022819846.1

10. Protoheme transport irreversible out via diffusion (periplasm to extracellular)
   Protoheme [periplasm] -> Protoheme [extracellular space]

11. Toluene  outer membrane porin transport
   Toluene [extracellular space] <-> Toluene [periplasm]
   Genes: WP_022819524.1 or WP_022819846.1

12. Tetradecanoate transport via facilitated irreversible diffusion (extracellular to periplasm)
   Tetradecanoate (n-C14:0) [extracellular space] -> Tetradecanoate (n-C14:0) [periplasm]
   Genes: WP_022818960.1

13. Tetradecenoate transport via facilitated irreversible diffusion (extracellular to periplasm)
   Tetradecenoate (n-C14:1) [extracellular space] -> Tetradecenoate (n-C14:1) [periplasm]
   Genes: WP_022818960.1